A KEGG organism pathway
Organism: Arthrobacter sp. YN (Prokaryotes > Bacteria > Actinomycetota > Arthrobacter)
The steps and any description are KEGG's general ones. This genome's genes are matched to them by orthology.
Only part of this genome's gene assignments is listed here.

Reaction sequence 1:
Step 1: ADP => dADP. dADP + Thioredoxin disulfide + H2O <=> Thioredoxin + ADP (R02017, EC 1.17.4.1). Catalysed by ribonucleoside-diphosphate reductase alpha chain: CGK93_13485; ribonucleoside-diphosphate reductase beta chain: nrdF (CGK93_13480).
Step 2: dADP <=> dATP. ATP + dADP <=> ADP + dATP (R01137, EC 2.7.4.6). Catalysed by nucleoside-diphosphate kinase: CGK93_13650.
Step 3: New starting compound: GDP => dGDP. dGDP + Thioredoxin disulfide + H2O <=> GDP + Thioredoxin (R02019, EC 1.17.4.1). Catalysed by ribonucleoside-diphosphate reductase alpha chain: CGK93_13485; ribonucleoside-diphosphate reductase beta chain: nrdF.
Step 4: dGDP <=> dGTP. ATP + dGDP <=> ADP + dGTP (R01857, EC 2.7.4.6). Catalysed by nucleoside-diphosphate kinase: CGK93_13650.
Step 5: New starting compound: CDP => dCDP. dCDP + Thioredoxin disulfide + H2O <=> Thioredoxin + CDP (R02024, EC 1.17.4.1). Catalysed by ribonucleoside-diphosphate reductase alpha chain: CGK93_13485; ribonucleoside-diphosphate reductase beta chain: nrdF.
Step 6: dCDP <=> dCTP. ATP + dCDP <=> ADP + dCTP (R02326, EC 2.7.4.6). Catalysed by nucleoside-diphosphate kinase: CGK93_13650.
Step 7: New starting compound: UDP <=> dUDP. dUDP + Thioredoxin disulfide + H2O <=> Thioredoxin + UDP (R02018, EC 1.17.4.1). Catalysed by ribonucleoside-diphosphate reductase alpha chain: CGK93_13485; ribonucleoside-diphosphate reductase beta chain: nrdF.
Step 8: dUDP <=> dUTP. ATP + dUDP <=> ADP + dUTP (R02331, EC 2.7.4.6). Catalysed by nucleoside-diphosphate kinase: CGK93_13650.

Reaction sequence 2:
Step 1: UDP <=> dUDP. Reaction R02018 (CGK93_13485, nrdF), as in step 7 of reaction sequence 1.
Step 2: dUDP <=> dUTP. Reaction R02331 (CGK93_13650), as in step 8 of reaction sequence 1.
Step 3: dUTP => dUMP. dUTP + H2O <=> dUMP + Diphosphate (R02100, EC 3.6.1.23). Catalysed by dUTP diphosphatase: CGK93_09160.
Step 4: dUMP => dTMP. dUMP + 5,10-Methylenetetrahydrofolate <=> Dihydrofolate + dTMP (R02101, EC 2.1.1.45). Catalysed by thymidylate synthase: CGK93_17035.
Step 5: dTMP => dTDP. ATP + dTMP <=> ADP + dTDP (R02094, EC 2.7.4.9). Catalysed by dTMP kinase: CGK93_04510, CGK93_19425.
Step 6: dTDP <=> dTTP. ATP + dTDP <=> ADP + dTTP (R02093, EC 2.7.4.6). Catalysed by nucleoside-diphosphate kinase: CGK93_13650.

Reaction sequence 3:
Step 1: UMP <=> UDP. ATP + UMP <=> ADP + UDP (R00158, EC 2.7.4.22). Catalysed by uridylate kinase: CGK93_07790.
Step 2: UDP <=> UTP. ATP + UDP <=> ADP + UTP (R00156, EC 2.7.4.6). Catalysed by nucleoside-diphosphate kinase: CGK93_13650.
Step 3: UTP => CTP. ATP + UTP + Ammonia <=> ADP + Orthophosphate + CTP (R00571, EC 6.3.4.2). Catalysed by CTP synthase: CGK93_08550. Alternatively: ATP + UTP + L-Glutamine + H2O <=> ADP + Orthophosphate + CTP + L-Glutamate (R00573, EC 6.3.4.2). Catalysed by CTP synthase: CGK93_08550.
Step 4: CTP <=> CDP. ATP + CDP <=> ADP + CTP (R00570, EC 2.7.4.6). Catalysed by nucleoside-diphosphate kinase: CGK93_13650.

Reaction sequence 4:
Step 1: IMP => N6-(1,2-Dicarboxyethyl)-AMP. GTP + IMP + L-Aspartate <=> GDP + Orthophosphate + N6-(1,2-Dicarboxyethyl)-AMP (R01135, EC 6.3.4.4). Catalysed by adenylosuccinate synthase: CGK93_02980.
Step 2: N6-(1,2-Dicarboxyethyl)-AMP => AMP. N6-(1,2-Dicarboxyethyl)-AMP <=> Fumarate + AMP (R01083, EC 4.3.2.2). Catalysed by adenylosuccinate lyase: CGK93_21705.
Step 3: AMP <=> ADP. ATP + AMP <=> 2 ADP (R00127, EC 2.7.4.3). Catalysed by adenylate kinase: CGK93_16725, CGK93_19255.
Step 4: ADP <=> ATP. ATP + NDP <=> ADP + Nucleoside triphosphate (R00331, EC 2.7.4.6). Catalysed by nucleoside-diphosphate kinase: CGK93_13650.

Reaction sequence 5 (genes listed for only part of it):
Step 1: IMP => Xanthosine 5'-phosphate. Reaction R01130.
Step 2: Xanthosine 5'-phosphate => GMP. ATP + Xanthosine 5'-phosphate + Ammonia <=> AMP + Diphosphate + GMP (R01230, EC 6.3.5.2). Catalysed by GMP synthase (glutamine-hydrolysing): CGK93_16365, CGK93_19205. Alternatively: ATP + Xanthosine 5'-phosphate + L-Glutamine + H2O <=> AMP + Diphosphate + GMP + L-Glutamate (R01231, EC 6.3.5.2). Catalysed by GMP synthase (glutamine-hydrolysing): CGK93_16365, CGK93_19205.
Step 3: GMP <=> GDP. ATP + GMP <=> ADP + GDP (R00332, EC 2.7.4.8). Catalysed by guanylate kinase: CGK93_13145.
Step 4: GDP <=> GTP. ATP + GDP <=> ADP + GTP (R00330, EC 2.7.4.6). Catalysed by nucleoside-diphosphate kinase: CGK93_13650.

Reaction sequence 6 (genes listed for only part of it):
Step 1: AMP => IMP. Reaction R00181.
Step 2: IMP => Inosine. IMP + H2O <=> Inosine + Orthophosphate (R01126, EC 3.1.3.5). Catalysed by 5'-nucleotidase: CGK93_02900.
Step 3: From the substrate of step 1: AMP => Adenosine. AMP + H2O <=> Adenosine + Orthophosphate (R00183, EC 3.1.3.5). Catalysed by 5'-nucleotidase: CGK93_02900.
Step 4: Adenosine => Inosine. Adenosine + H2O <=> Inosine + Ammonia (R01560, EC 3.5.4.4). Catalysed by adenosine deaminase: CGK93_06655; purine-nucleoside/S-methyl-5'-thioadenosine phosphorylase / adenosine deaminase: CGK93_08850.
Step 5: Inosine <=> Hypoxanthine. Inosine + Orthophosphate <=> Hypoxanthine + alpha-D-Ribose 1-phosphate (R01863, EC 2.4.2.1). Catalysed by purine-nucleoside phosphorylase: CGK93_07285; purine-nucleoside/S-methyl-5'-thioadenosine phosphorylase / adenosine deaminase: CGK93_08850.
Step 6: Hypoxanthine => Xanthine. Reaction R01768 or R01769.
Step 7: Xanthine => Urate. Reaction R02103 or R02107.

Reaction sequence 7 (genes listed for only part of it):
Step 1: GMP => Guanosine. GMP + H2O <=> Guanosine + Orthophosphate (R01227, EC 3.1.3.5). Catalysed by 5'-nucleotidase: CGK93_02900.
Step 2: Guanosine <=> Guanine. Guanosine + Orthophosphate <=> Guanine + alpha-D-Ribose 1-phosphate (R02147, EC 2.4.2.1). Catalysed by purine-nucleoside phosphorylase: CGK93_07285; purine-nucleoside/S-methyl-5'-thioadenosine phosphorylase / adenosine deaminase: CGK93_08850.
Step 3: Guanine => Xanthine. Guanine + H2O <=> Xanthine + Ammonia (R01676, EC 3.5.4.3). Catalysed by guanine deaminase: CGK93_03755, CGK93_08060, CGK93_19050.
Step 4: Xanthine => Urate. Reaction R02103 or R02107.

Further reactions:
- Hypoxanthine => IMP. IMP + Diphosphate <=> Hypoxanthine + 5-Phospho-alpha-D-ribose 1-diphosphate (R01132, EC 2.4.2.8). Catalysed by hypoxanthine phosphoribosyltransferase: hpt (CGK93_00875).
- dGTP => Deoxyguanosine. dGTP + H2O <=> Deoxyguanosine + Triphosphate (R01856, EC 3.1.5.1). Catalysed by dGTPase: CGK93_07700.
- dGMP => Deoxyguanosine. dGMP + H2O <=> Deoxyguanosine + Orthophosphate (R01968, EC 3.1.3.5). Catalysed by 5'-nucleotidase: CGK93_02900.
- Deoxyguanosine <=> Guanine. Deoxyguanosine + Orthophosphate <=> Guanine + 2-Deoxy-D-ribose 1-phosphate (R01969, EC 2.4.2.1). Catalysed by purine-nucleoside phosphorylase: CGK93_07285.
- Guanine => GMP. GMP + Diphosphate <=> Guanine + 5-Phospho-alpha-D-ribose 1-diphosphate (R01229, EC 2.4.2.8). Catalysed by hypoxanthine phosphoribosyltransferase: hpt.
- dGMP <=> dGDP. ATP + dGMP <=> ADP + dGDP (R02090, EC 2.7.4.8). Catalysed by guanylate kinase: CGK93_13145.
- Cytosine => Uracil. Cytosine + H2O <=> Uracil + Ammonia (R00974, EC 3.5.4.1). Catalysed by cytosine/creatinine deaminase: CGK93_05770.
- Uracil => UMP. UMP + Diphosphate <=> Uracil + 5-Phospho-alpha-D-ribose 1-diphosphate (R00966, EC 2.4.2.9). Catalysed by uracil phosphoribosyltransferase: CGK93_04175; pyrimidine operon attenuation protein / uracil phosphoribosyltransferase: CGK93_13185.
- UMP => Uridine. UMP + H2O <=> Uridine + Orthophosphate (R00963, EC 3.1.3.5). Catalysed by 5'-nucleotidase: CGK93_02900.
- Uridine => Uracil. Uridine + H2O <=> Uracil + D-Ribose (R01080, EC 3.2.2.3). Catalysed by inosine/uridine nucleosidase: rihB (CGK93_10740), rihB (CGK93_20420).
- CMP => Cytidine. CMP + H2O <=> Cytidine + Orthophosphate (R00511, EC 3.1.3.5). Catalysed by 5'-nucleotidase: CGK93_02900.
- CMP <=> CDP. ATP + CMP <=> ADP + CDP (R00512, EC 2.7.4.25). Catalysed by CMP/dCMP kinase: cmk (CGK93_08645).
- Cytidine => Uridine. Cytidine + H2O <=> Uridine + Ammonia (R01878, EC 3.5.4.5). Catalysed by cytidine deaminase: CGK93_06635.
- dUMP => dUDP. ATP + dUMP <=> ADP + dUDP (R02098, EC 2.7.4.9). Catalysed by dTMP kinase: CGK93_04510, CGK93_19425.
- dUMP => Deoxyuridine. dUMP + H2O <=> Deoxyuridine + Orthophosphate (R02102, EC 3.1.3.5). Catalysed by 5'-nucleotidase: CGK93_02900.
- Deoxyuridine => dUMP. ATP + Deoxyuridine <=> ADP + dUMP (R02099, EC 2.7.1.21). Catalysed by thymidine kinase: CGK93_09140.
- dCMP => Deoxycytidine. dCMP + H2O <=> Deoxycytidine + Orthophosphate (R01664, EC 3.1.3.5). Catalysed by 5'-nucleotidase: CGK93_02900.
- dCMP <=> dCDP. ATP + dCMP <=> ADP + dCDP (R01665, EC 2.7.4.25). Catalysed by CMP/dCMP kinase: cmk.
- Deoxycytidine => Deoxyuridine. Deoxycytidine + H2O <=> Deoxyuridine + Ammonia (R02485, EC 3.5.4.5). Catalysed by cytidine deaminase: CGK93_06635.
- dCTP => dUTP. dCTP + H2O <=> dUTP + Ammonia (R02325, EC 3.5.4.13). Catalysed by dCTP deaminase: CGK93_20625.
- dTMP => Thymidine. dTMP + H2O <=> Thymidine + Orthophosphate (R01569, EC 3.1.3.5). Catalysed by 5'-nucleotidase: CGK93_02900.
- Thymidine => dTMP. ATP + Thymidine <=> ADP + dTMP (R01567, EC 2.7.1.21). Catalysed by thymidine kinase: CGK93_09140.
- Thymidine <=> Thymine. Thymidine + Orthophosphate <=> Thymine + 2-Deoxy-D-ribose 1-phosphate (R01570, EC 2.4.2.4). Catalysed by thymidine phosphorylase: CGK93_06640.
- Inosine => Hypoxanthine. Inosine + H2O <=> Hypoxanthine + D-Ribose (R01770, EC 3.2.2.2). Catalysed by inosine/uridine nucleosidase: rihB.
- Adenosine <=> Adenine. Adenosine + Orthophosphate <=> Adenine + alpha-D-Ribose 1-phosphate (R01561, EC 2.4.2.1). Catalysed by purine-nucleoside phosphorylase: CGK93_07285; purine-nucleoside/S-methyl-5'-thioadenosine phosphorylase / adenosine deaminase: CGK93_08850.
- Xanthine => Xanthosine 5'-phosphate. Xanthosine 5'-phosphate + Diphosphate <=> Xanthine + 5-Phospho-alpha-D-ribose 1-diphosphate (R02142, EC 2.4.2.8). Catalysed by hypoxanthine phosphoribosyltransferase: hpt.
- Xanthosine 5'-phosphate => Xanthosine. Xanthosine 5'-phosphate + H2O <=> Xanthosine + Orthophosphate (R02719, EC 3.1.3.5). Catalysed by 5'-nucleotidase: CGK93_02900.
- Xanthosine <=> Xanthine. Xanthosine + Orthophosphate <=> Xanthine + alpha-D-Ribose 1-phosphate (R02297, EC 2.4.2.1). Catalysed by purine-nucleoside phosphorylase: CGK93_07285.
- XTP => Xanthosine 5'-phosphate. XTP + H2O <=> Xanthosine 5'-phosphate + Diphosphate (R02720, EC 3.6.1.66). Catalysed by XTP/dITP diphosphohydrolase: rdgB (CGK93_14955).
- dIDP <=> dITP. ATP + dIDP <=> ADP + dITP (R03530, EC 2.7.4.6). Catalysed by nucleoside-diphosphate kinase: CGK93_13650.
- dITP => 2'-Deoxyinosine 5'-phosphate. dITP + H2O <=> 2'-Deoxyinosine 5'-phosphate + Diphosphate (R03531, EC 3.6.1.66). Catalysed by XTP/dITP diphosphohydrolase: rdgB.
- 2'-Deoxyinosine 5'-phosphate => Deoxyinosine. 2'-Deoxyinosine 5'-phosphate + H2O <=> Deoxyinosine + Orthophosphate (R12958, EC 3.1.3.5). Catalysed by 5'-nucleotidase: CGK93_02900.
- Deoxyinosine <=> Hypoxanthine. Deoxyinosine + Orthophosphate <=> Hypoxanthine + 2-Deoxy-D-ribose 1-phosphate (R02748, EC 2.4.2.1). Catalysed by purine-nucleoside phosphorylase: CGK93_07285.
- IDP <=> ITP. ATP + IDP <=> ADP + ITP (R00722, EC 2.7.4.6). Catalysed by nucleoside-diphosphate kinase: CGK93_13650.
- dAMP <=> dADP. ATP + dAMP <=> ADP + dADP (R01547, EC 2.7.4.3). Catalysed by adenylate kinase: CGK93_16725, CGK93_19255.
- dAMP => Deoxyadenosine. dAMP + H2O <=> Deoxyadenosine + Orthophosphate (R02088, EC 3.1.3.5). Catalysed by 5'-nucleotidase: CGK93_02900.
- Deoxyadenosine => Deoxyinosine. Deoxyadenosine + H2O <=> Deoxyinosine + Ammonia (R02556, EC 3.5.4.4). Catalysed by adenosine deaminase: CGK93_06655.
- Deoxyadenosine <=> Adenine. Deoxyadenosine + Orthophosphate <=> Adenine + 2-Deoxy-D-ribose 1-phosphate (R02557, EC 2.4.2.1). Catalysed by purine-nucleoside phosphorylase: CGK93_07285.

This pathway is Nucleotide metabolism - Arthrobacter sp. YN.
KEGG pathway arn01232
Class: Pathway map

Modules complete in this genome:
- Adenine ribonucleotide biosynthesis, IMP => ADP,ATP (M00049)
- Pyrimidine ribonucleotide biosynthesis, UMP => UDP/UTP,CDP/CTP (M00052)
- Deoxyribonucleotide biosynthesis, ADP/GDP/CDP/UDP => dATP/dGTP/dCTP/dUTP (M00053)
- Pyrimidine deoxyribonucleotide biosynthesis, UDP => dTTP (M00938)
